GCA_001077535.2 (dienerlab/2026_strain_course): ARGSYN-SUCC-PWY
Organism: an organism or community that the file does not name
5 reactions and 7 genes.

- H2O + 2 ATP + L-Glutamine + H2CO3 => Phosphate + 2 H+ + 2 ADP + L-Glutamate + Carbamoylphosphate in the cytosol. hydrogen-carbonate:L-glutamine amido-ligase (ADP-forming, carbamate-phosphorylating) (EC 6.3.5.5), encoded by (CP011968_1_3516 or CP011968_1_3518) and (CP011968_1_3517 or CP011968_1_3519).
- 2-Oxoglutarate + N2-Succinyl-L-ornithine <=> L-Glutamate + N-Succinyl-L-glutamate 5-semialdehyde in the cytosol. N2-succinyl-L-ornithine:2-oxoglutarate 5-aminotransferase (EC 2.6.1.81), encoded by CP011968_1_1970.
- ATP + L-Aspartate + Citrulline => PPi + 2 H+ + AMP + L-Argininosuccinate in the cytosol. L-Citrulline:L-aspartate ligase (AMP-forming) (EC 6.3.4.5), encoded by CP011968_1_1768.
- L-Argininosuccinate <=> Fumarate + L-Arginine in the cytosol. 2-(Nomega-L-arginino)succinate arginine-lyase (fumarate-forming) (EC 4.3.2.1), encoded by CP011968_1_2457.
- NH3 + 2 ATP + H2CO3 => Phosphate + 2 H+ + 2 ADP + Carbamoylphosphate in the cytosol. rxn07456 (EC 6.3.5.5), encoded by (CP011968_1_3516 or CP011968_1_3518) and (CP011968_1_3517 or CP011968_1_3519).